Propanoate metabolism in Campylobacter jejuni subsp. doylei
Subsystem of 32021.6 (emmamglass/PATHGENN), a genome-scale metabolic model of Campylobacter jejuni subsp. doylei. It holds 8 reactions and 7 genes.
The model file names no subsystems; reactions are grouped by the subsystem or pathway that their identifiers have in BiGG, VMH, KEGG or MetaCyc, so a group may be only a fragment of its pathway.
Gene identifiers with a prefix, such as cjd:JJD26997_1318, appear to be sequence matches in KEGG and can belong to other species.

1. ATP:propanoate phosphotransferase, EC 2.7.2.1, 2.7.2.15
   Propionate + ATP <=> ADP + Propionyl phosphate  (cytosol)
   Genes: cjd:JJD26997_1318

2. PTAALT-RXN, EC 2.3.1.-, 2.3.1.222, 2.3.1.8
   Propionyl-CoA + Phosphate <=> Propionyl phosphate + CoA  (cytosol)
   Genes: cjd:JJD26997_1319

3. ATP:propanoate adenyltransferase, EC 6.2.1.1, 6.2.1.17
   ATP + Propionate => Propionyladenylate + PPi  (cytosol)
   Genes: cjd:JJD26997_1889

4. Propionyladenylate:Coa Propionyltransferase, EC 6.2.1.1, 6.2.1.17
   CoA + Propionyladenylate <=> AMP + H+ + Propionyl-CoA  (cytosol)
   Genes: cjd:JJD26997_1889

5. 2-Hydroxybutyrate:NAD+ oxidoreductase, EC 1.1.1.27
   2-Hydroxybutyrate + NAD <=> NADH + H+ + 2-Oxobutyrate  (cytosol)
   Genes: cjer:H730_06775

6. 1-Aminocyclopropane-1-Carboxylate Deaminase, EC 3.5.99.7, 4.1.99.4-
   1-Aminocyclopropane-1-carboxylate + H2O <=> NH3 + 2-Oxobutyrate  (cytosol)
   Genes: cjd:JJD26997_1068

7. 2-Hydroxybutane-1,2,3-tricarboxylate hydro-lyase, EC 4.2.1.79
   2-Methylcitrate <=> H2O + cis-2-Methylaconitate  (cytosol)
   Genes: clg:Calag_0490

8. 2-Methylisocitrate Dehydratase, EC 4.2.1.99
   cis-2-Methylaconitate + H2O <=> Methylisocitrate  (cytosol)
   Genes: cjd:JJD26997_0985